A KEGG organism pathway
Organism: Escherichia coli O78:H11:K80 H10407 (ETEC) (Prokaryotes > Bacteria > Enterobacteria > Escherichia)
Genes are placed on KEGG's reference pathway by orthology. The organism may not use every step.

Reactions
* O-1-Alk-1-enyl-2-acyl-sn-glycero-3-phosphoethanolamine => 1-(1-Alkenyl)-sn-glycero-3-phosphoethanolamine. O-1-Alk-1-enyl-2-acyl-sn-glycero-3-phosphoethanolamine + H2O <=> 1-(1-Alkenyl)-sn-glycero-3-phosphoethanolamine + Carboxylate (R07379, EC 3.1.1.4). Catalysed by phospholipase A1/A2: ETEC_4099.
* 1-Radyl-2-acyl-sn-glycero-3-phosphocholine => 1-Organyl-2-lyso-sn-glycero-3-phosphocholine. 1-Radyl-2-acyl-sn-glycero-3-phosphocholine + H2O <=> 1-Organyl-2-lyso-sn-glycero-3-phosphocholine + Carboxylate (R07387, EC 3.1.1.4). Catalysed by phospholipase A1/A2: ETEC_4099.

This pathway is Ether lipid metabolism - Escherichia coli O78:H11:K80 H10407 (ETEC).
KEGG pathway elh00565
Class: Metabolism > Lipid metabolism
